KBase model GCF_001447335.1: Citrate cycle (TCA cycle)
Organism: Aeromonas schubertii
12 reactions and 10 genes.
The model file names no subsystems; reactions are grouped by the subsystem or pathway that their identifiers have in BiGG, VMH, KEGG or MetaCyc, so a group may be only a fragment of its pathway.

1. (S)-malate:NAD+ oxidoreductase, EC 1.1.1.299, 1.1.1.37
   NAD + L-Malate <=> NADH + Oxaloacetate + H+  (cytosol)
   Genes: WL1483_RS01800
   KEGG R00342

2. acetyl-CoA:oxaloacetate C-acetyltransferase (thioester-hydrolysing), EC 2.3.3.1, 2.3.3.16, 2.3.3.3
   H2O + Acetyl-CoA + Oxaloacetate => CoA + H+ + Citrate  (cytosol)
   Genes: WL1483_RS10440
   KEGG R00351

3. citrate hydro-lyase (cis-aconitate-forming), EC 4.2.1.3, 4.2.1.4
   Citrate <=> H2O + cis-Aconitate  (cytosol)
   Genes: WL1483_RS16555 or WL1483_RS16555
   KEGG R01325

4. isocitrate hydro-lyase (cis-aconitate-forming), EC 4.2.1.3
   Isocitrate <=> H2O + cis-Aconitate  (cytosol)
   Genes: WL1483_RS16555 or WL1483_RS16555
   KEGG R01900

5. Succinate:CoA ligase (ADP-forming), EC 6.2.1.5
   ATP + CoA + Succinate <=> ADP + Phosphate + Succinyl-CoA  (cytosol)
   Genes: WL1483_RS10475 and WL1483_RS10480
   KEGG R00405

6. succinyl-CoA:enzyme N6-(dihydrolipoyl)lysine S-succinyltransferase, EC 2.3.1.61
   Succinyl-CoA + Dihydrolipoamide <=> CoA + S-Succinyldihydrolipoamide  (cytosol)
   Genes: WL1483_RS10470
   KEGG R02570

7. 3-Carboxy-1-hydroxypropyl-ThPP:lipoamde, EC 1.2.4.2
   Lipoamide + 3-Carboxy-1-hydroxypropyl-ThPP <=> TPP + S-Succinyldihydrolipoamide  (cytosol)
   Genes: WL1483_RS10465
   KEGG R03316

8. 2-Oxoglutarate:Thiamin diphosphate 2-oxidoreductase(decarboxylating, EC 1.2.4.2
   2-Oxoglutarate + TPP + H+ => CO2 + 3-Carboxy-1-hydroxypropyl-ThPP  (cytosol)
   Genes: WL1483_RS10465
   KEGG R00621

9. Isocitrate:NAD+ oxidoreductase (decarboxylating), EC 1.1.1.286, 1.1.1.41
   NAD + Isocitrate => NADH + CO2 + 2-Oxoglutarate  (cytosol)
   Genes: WL1483_RS05405
   KEGG R00709

10. (S)-malate hydro-lyase (fumarate-forming), EC 4.2.1.2
   L-Malate <=> H2O + Fumarate  (cytosol)
   Genes: WL1483_RS11490
   KEGG R01082

11. Isocitrate:NADP+ oxidoreductase (decarboxylating), EC 1.1.1.42
   NADP + Isocitrate <=> NADPH + H+ + Oxalosuccinate  (cytosol)
   Genes: WL1483_RS08595
   KEGG R01899

12. oxalosuccinate carboxy-lyase (2-oxoglutarate-forming), EC 1.1.1.42, 4.1.1.-
   H+ + Oxalosuccinate => CO2 + 2-Oxoglutarate  (cytosol)
   Genes: WL1483_RS08595
   KEGG R00268

Genes: WL1483_RS08595, WL1483_RS10465, WL1483_RS10470, WL1483_RS01800, WL1483_RS10475, WL1483_RS10480, WL1483_RS05405, WL1483_RS11490, WL1483_RS16555, WL1483_RS10440